EMBL GEMs Bosea thiooxidans DSM 9653: Vitamins and Cofactor Biosynthesis
Organism: Bosea thiooxidans DSM 9653
7 reactions and 5 genes.
The model file names no subsystems; reactions are grouped by the subsystem or pathway that their identifiers have in BiGG, VMH, KEGG or MetaCyc, so a group may be only a fragment of its pathway.

- Coenzyme A + H2O => 2 H+ + Pantetheine 4'-phosphate + Adenosine 3',5'-bisphosphate in the cytosol. Acyl Carrier Protein Synthase (EC 3.6.1.-), encoded by WP_055729456.1.
- 4-Amino-5-hydroxymethyl-2-methylpyrimidine + CTP => 4-Amino-2-methyl-5-phosphomethylpyrimidine + CDP + H+ in the cytosol. Hydroxymethylpyrimidine kinase (CTP), encoded by WP_055730615.1.
- 4-Amino-5-hydroxymethyl-2-methylpyrimidine + UTP => 4-Amino-2-methyl-5-phosphomethylpyrimidine + H+ + UDP in the cytosol. Hydroxymethylpyrimidine kinase (UTP), encoded by WP_055730615.1.
- 4-Amino-5-hydroxymethyl-2-methylpyrimidine + GTP => 4-Amino-2-methyl-5-phosphomethylpyrimidine + GDP + H+ in the cytosol. Hydroxymethylpyrimidine kinase (GTP), encoded by WP_055730615.1.
- D-4'-Phosphopantothenate + CTP + L-Cysteine => N-((R)-4-Phosphopantothenoyl)-L-cysteine + CDP + H+ + Phosphate in the cytosol. Phosphopantothenate-cysteine ligase (EC 6.3.2.5), encoded by WP_055728324.1.
- 2 S-Adenosyl-L-methionine + Coproporphyrinogen III + 2 Nicotinamide adenine dinucleotide phosphate - reduced + 2 Ferredoxin (oxidized form 4:2) => 2 CO2 + 2 5'-Deoxyadenosine + 2 H+ + 2 L-Methionine + 2 Nicotinamide adenine dinucleotide phosphate + Protoporphyrinogen IX + 2 Ferredoxin (reduced form 4:2) in the cytosol. Oxygen Independent coproporphyrinogen-III oxidase, encoded by WP_055728413.1.
- 2-C-methyl-D-erythritol 2,4-cyclodiphosphate + H+ + Ferredoxin (reduced form 4:2) => 1-hydroxy-2-methyl-2-(E)-butenyl 4-diphosphate + H2O + Ferredoxin (oxidized form 4:2) in the cytosol. 2C-methyl-D-erythritol 2,4 cyclodiphosphate dehydratase, encoded by WP_055728099.1.

Genes: WP_055729456.1, WP_055728413.1, WP_055730615.1, WP_055728099.1, WP_055728324.1